36839.0 (lanl/friendlyNets): genome-scale metabolic model of Clostridium felsineum
File 36839.0.xml in the GitHub repository lanl/friendlyNets.

The model has 1126 reactions, 1094 metabolites and 863 genes. Metabolites by compartment: cytosol 1023, extracellular space 71.
The model file names no subsystems; reactions are grouped by the subsystem or pathway that their identifiers have in BiGG, VMH, KEGG or MetaCyc, so a group may be only a fragment of its pathway.

Subsystems (reactions, genes):
- Reactions with no subsystem: 264, 224
- Transport: 83, 118
- Exchange and demand reactions: 74, 0
- Purine metabolism: 60, 41
- Pyrimidine metabolism: 53, 33
- Porphyrin and chlorophyll metabolism: 36, 27
- Fatty acid biosynthesis: 25, 28
- Cysteine and methionine metabolism: 22, 22
- Phenylalanine, tyrosine and tryptophan biosynthesis: 21, 17
- Arginine and proline metabolism: 20, 27
- Glycine, serine and threonine metabolism: 18, 26
- Pentose and glucuronate interconversions: 17, 19
- Alanine, aspartate and glutamate metabolism: 17, 25
- Glycolysis / Gluconeogenesis: 17, 33
- Amino sugar and nucleotide sugar metabolism: 16, 18
- Nicotinate and nicotinamide metabolism: 16, 16
- Galactose metabolism: 15, 20
- Lysine biosynthesis: 14, 15
- Histidine metabolism: 14, 15
- Fructose and mannose metabolism: 13, 15
- Pantothenate and CoA biosynthesis: 13, 13
- Pentose phosphate pathway: 13, 24
- Valine, leucine and isoleucine biosynthesis: 12, 11
- Folate biosynthesis: 11, 7
- Fatty Acid Degradation: 11, 3
- Terpenoid backbone biosynthesis: 11, 6
- Ubiquinone and other terpenoid-quinone biosynthesis: 11, 7
- One carbon pool by folate: 10, 8
- Riboflavin metabolism: 9, 5
- Thiamine metabolism: 9, 8
- Starch and sucrose metabolism: 7, 11
- Fatty acid elongation: 7, 2
- Lipopolysaccharide biosynthesis: 7, 9
- Propanoate metabolism: 7, 10
- Butanoate metabolism: 7, 12
- Peptidoglycan biosynthesis: 6, 5
- Glyoxylate and dicarboxylate metabolism: 6, 6
- Glycerophospholipid metabolism: 6, 5
- Citrate cycle (TCA cycle): 6, 9
- Vitamin B6 metabolism: 6, 5
- biotin biosynthesis I: 6, 9
- Streptomycin biosynthesis: 5, 8
- Methane metabolism: 5, 6
- Nitrogen metabolism: 5, 6
- Valine, leucine and isoleucine degradation: 5, 2
- Lysine degradation: 5, 6
- Pyruvate metabolism: 5, 6
- Glutathione metabolism: 4, 7
- Sulfur metabolism: 4, 5
- Biotin metabolism: 4, 4
- superpathway of chorismate metabolism: 4, 1
- Benzoate degradation: 3, 3
- Phenylalanine metabolism: 3, 11
- Carbon fixation in photosynthetic organisms: 3, 9
- D-Alanine metabolism: 3, 5
- D-Glutamine and D-glutamate metabolism: 3, 3
- Tryptophan metabolism: 3, 2
- Glycerolipid metabolism: 3, 5
- beta-Alanine metabolism: 3, 3
- ubiquinol-8 biosynthesis (eukaryotic): 3, 0
- superpathway of branched chain amino acid biosynthesis: 3, 0
- glycine biosynthesis II: 3, 0
- Taurine and hypotaurine metabolism: 2, 2
- Synthesis and degradation of ketone bodies: 2, 3
- ATP biosynthesis: 2, 9
- adenosylcobalamin biosynthesis II (aerobic): 2, 1
- long-chain fatty acid activation: 2, 2
- thiazole biosynthesis II (aerobic bacteria): 2, 2
- L-methionine biosynthesis I: 2, 0
- Biosynthesis of siderophore group nonribosomal peptides: 1, 1
- S-adenosyl-L-methionine cycle I: 1, 1
- (aminomethyl)phosphonate degradation: 1, 1
- 2-deoxy-D-glucose 6-phosphate degradation: 1, 2
- poly(ribitol phosphate) wall teichoic acid biosynthesis I (B. subtilis): 1, 2
- L-lysine biosynthesis I: 1, 1
- glycerol degradation I: 1, 1
- Aminobenzoate degradation: 1, 1
- superoxide radicals degradation: 1, 2
- Ascorbate and aldarate metabolism: 1, 1
- Aminoacyl-tRNA biosynthesis: 1, 1
- rubber biosynthesis: 1, 2
- glycerol degradation V: 1, 1
- molybdenum cofactor biosynthesis: 1, 1
- superpathway of methylglyoxal degradation: 1, 2
- enterobacterial common antigen biosynthesis: 1, 1
- aerobic respiration I (cytochrome c): 1, 2
- L-methionine salvage from L-homocysteine: 1, 1
- Styrene degradation: 1, 1
- L-ascorbate degradation I (bacterial, anaerobic): 1, 2
- 9-decynoate biosynthesis: 1, 4
- muropeptide degradation: 1, 1
- sedoheptulose bisphosphate bypass: 1, 1
- pyruvate fermentation to ethanol II: 1, 1
- superpathway of fucose and rhamnose degradation: 1, 1
- thiamine diphosphate biosynthesis I (E. coli): 1, 1
- prenylated FMNH2 biosynthesis: 1, 1
- biotin biosynthesis II: 1, 1
- thiazole biosynthesis I (facultative anaerobic bacteria): 1, 1
- reductive acetyl coenzyme A pathway I (homoacetogenic bacteria): 1, 2
- S-methyl-5'-thioadenosine degradation III: 1, 1
- methylerythritol phosphate pathway I: 1, 1
- glycogen degradation I: 1, 2
- L-lysine degradation VII: 1, 0
- trehalose biosynthesis I: 1, 0
- assimilatory sulfate reduction II: 1, 0
- L-cysteine degradation II: 1, 0

Biomass reaction biomass: 0.00309563 glycerol teichoic acid (n=45), linked, unsubstituted + 0.0251172 Phosphatidylglycerol dioctadecanoyl + 0.00309563 Stearoyllipoteichoic acid (n=24), linked, glucose substituted + 0.00719528 Heme + 0.0251172 Stearoylcardiolipin (B. subtilis) + 0.00309563 glycerol teichoic acid (n=45), linked, D-ala substituted + 0.00309563 tcam + 0.00719528 Ca2+ + 0.00309563 Stearoyllipoteichoic acid (n=24), linked, D-alanine substituted + 0.00719528 Cl- + 0.00309563 glycerol teichoic acid (n=45), linked, glucose substituted + 0.00719528 2-Demethylmenaquinone 8 + 0.0116907 dGTP + 0.00719528 S-Adenosyl-L-methionine + 0.409331 Glycine + 0.176189 L-Phenylalanine + RNA transcription + Protein biosynthesis + 0.00719528 Siroheme + 0.161028 L-Proline + 0.00719528 Calomide + 0.00719528 Mn2+ + 0.00719528 Tetrahydrofolate + 0.00719528 FAD + 0.0544956 L-Tryptophan + 0.0151845 TTP + 0.0424026 GTP + 0.11104 L-Tyrosine + 0.186842 L-Threonine + 0.00309563 Stearoyllipoteichoic acid (n=24), linked, unsubstituted + 0.267561 L-Alanine + 0.00719528 Sulfate + 0.0261242 CTP + 0.261005 L-Glutamine + 0.0251172 phosphatidylethanolamine dioctadecanoyl + 41.2914 ATP + 0.00719528 NADP + 0.056954 L-Cysteine + 0.00719528 Fe2+ + 0.00719528 BIOT + 0.193398 L-Arginine + 0.00719528 Putrescine + 0.34746 L-Leucine + 0.00719528 UDP-N-acetylglucosamine + 0.00719528 CoA + 0.00719528 ACP + 0.00719528 Spermidine + 0.00309563 Stearoyllipoteichoic acid (n=24), linked, N-acetyl-D-glucosamine + 0.148326 L-Aspartate + 0.00719528 TPP + 0.00719528 Mg + 0.00309563 Bactoprenyl diphosphate + 0.00719528 NAD + DNA replication + 0.261005 L-Glutamate + 0.00309563 Peptidoglycan polymer (n subunits) + 0.0151845 dATP + 0.00719528 FMN + 0.00719528 K+ + 0.216753 L-Serine + 0.00719528 GSH + 0.00719528 Zn2+ + 0.00719528 Menaquinone 8 + 0.307716 L-Valine + 0.148326 L-Asparagine + 41.257 H+ + 0.0819482 L-Histidine + 0.113498 L-Methionine + 0.0116907 dCTP + 0.00719528 Riboflavin + 0.270429 L-Isoleucine + 0.0282247 UTP + 0.00719528 5-Methyltetrahydrofolate + 0.00719528 fe3 + 0.323695 L-Lysine + 0.00719528 10-Formyltetrahydrofolate + 0.00719528 Ubiquinone-8 + 0.00719528 Co2+ + 0.00719528 Cu2+ + 0.00719528 Pyridoxal phosphate => 0.00719528 Cobinamide + Biomass + 41.2498 Phosphate + 0.00719528 apo-ACP + 0.00719528 Dimethylbenzimidazole + 41.257 ADP + 0.0123825 Peptidoglycan polymer (n-1 subunits) + 45.354 H2O + 0.184897 PPi